Generated by homology with MetaCyc database (JunGeng/Microbiota-D3): photorespiration
Organism: Haemophilus haemolyticus
3 reactions and 3 genes.

- 2-phosphoglycolate + H2O => glycolate + phosphate in the system. phosphoglycolate phosphatase;2-phosphoglycerate phosphatase (EC 3.1.3.18), encoded by WP_005644473.1.
- L-serine + H4PteGlun <=> glycine + (-)CH2H4folate + H2O in the system. serine hydroxymethyltransferase;5,10-methylenetetrahydrofolate:glycine hydroxymethyltransferase (EC 2.1.2.1), encoded by WP_005645550.1.
- glycine + NAD+ + H4PteGlun <=> ammonium + CO2 + (-)CH2H4folate + NADH in the system. gcv system;glycine decarboxylase;glycine cleavage complex, encoded by WP_005646505.1.

Genes: WP_005644473.1, WP_005645550.1, WP_005646505.1